CHONDROITIN SYNTHESIS in an organism or community that the file does not name
Subsystem of AUG15_reduced_model_CF_ZeLa_P2_Bio146 (LewisLabUCSD/iCHO3K), a genome-scale metabolic model of an organism or community that the file does not name. It holds 44 reactions and 40 genes.

reaction | equation | compartment | EC | gene rule | PMID
GALTg: UDP-D-galactose:D-xylose galactosyltransferase, Golgi apparatus | udpgalactose + xyl-l-ser (protein) -> H+ + udp c9h11n2o12p2 + gal-xyl-l-ser (protein) | Golgi apparatus | - | B4galt7 | -
GALT2g: UDP-D-galactose:galactosylxylose galactosyltransferase, Golgi apparatus | udpgalactose + gal-xyl-l-ser (protein) -> H+ + udp c9h11n2o12p2 + (gal)2-xyl-l-ser (protein) | Golgi apparatus | 2.4.1.134 | B3galt6 | -
GLCATg: UDP-D-glucuronate:galactosylgalactosylxylose glucuronosyltransferase, Golgi apparatus | udp-d-glucuronate + (gal)2-xyl-l-ser (protein) -> H+ + udp c9h11n2o12p2 + chondroitin sulfate/heparan sulfate linkage region (glca-(gal)2-xyl-l-ser (protein)) | Golgi apparatus | - | B3gat1 or B3gat3 or B3gat2 | -
GALNACT1g: UDPGal-chondroitin acetylgalactosaminyltransferase I, Golgi | udp-n-acetyl-d-galactosamine + chondroitin sulfate/heparan sulfate linkage region (glca-(gal)2-xyl-l-ser (protein)) -> H+ + udp c9h11n2o12p2 + chondroitin sulfate precursor (galnac-glca-(gal)2-xyl-l-ser (protein)) | Golgi apparatus | - | Csgalnact1 or Csgalnact2 | -
S4T1g: chondroitin 4-sulfotransferase, Golgi apparatus | 2 3'-phosphoadenosine 5'-phosphosulfate; (2r,3s,4r,5r)-5-(6-amino-9h-purin-9-yl)-4-hydroxy-2-({[(sulfonatooxy)phosphinato]oxy}methyl)oxolan-3-yl phosphate + chondroitin sulfate precursor (galnac-glca-(gal)2-xyl-l-ser (protein)) -> 2 H+ + 2 adenosine 3',5'-bismonophosphate + chondroitin sulfate a (galnac4s-glca), b (idoa2s-galnac4s), and e (galnac4,6dis-glca), precursor 1 | Golgi apparatus | - | Chst12 or Chst14 or Chst13 or Chst11 | -
GLCAT2g: chondroitin glucuronyltransferase II, Golgi apparatus | udp-d-glucuronate + chondroitin sulfate a (galnac4s-glca), b (idoa2s-galnac4s), and e (galnac4,6dis-glca), precursor 1 -> H+ + udp c9h11n2o12p2 + chondroitin sulfate a (galnac4s-glca) and b (idoa2s-galnac4s), precursor 2 | Golgi apparatus | - | (Chsy1 and Chpf) or (Chsy3 and Chpf) or (Chsy1 and Chpf2) or (Chsy3 and Chpf2) | -
GALNACT2g: uridine diphosphoacetylgalactosamine-chondroitin acetylgalactosaminyltransferase II, Golgi | udp-n-acetyl-d-glucosamine + chondroitin sulfate a (galnac4s-glca) and b (idoa2s-galnac4s), precursor 2 -> H+ + udp c9h11n2o12p2 + chondroitin sulfate a (galnac4s-glca) and b (idoa2s-galnac4s), precursor 3 | Golgi apparatus | - | (Chsy1 and Chpf) or (Chsy3 and Chpf) or Csgalnact2 or Csgalnact1 | -
GLCAE1g: chondroitin-glucuronate 5-epimerase | chondroitin sulfate a (galnac4s-glca) and b (idoa2s-galnac4s), precursor 3 -> chondroitin sulfate b (idoa2s-galnac4s), precursor 4 | Golgi apparatus | - | Dse | -
S4T6g: chondroitin 4-sulfotransferase, Golgi apparatus | 3'-phosphoadenosine 5'-phosphosulfate; (2r,3s,4r,5r)-5-(6-amino-9h-purin-9-yl)-4-hydroxy-2-({[(sulfonatooxy)phosphinato]oxy}methyl)oxolan-3-yl phosphate + chondroitin sulfate b (idoa2s-galnac4s), precursor 4 -> H+ + adenosine 3',5'-bismonophosphate + chondroitin sulfate b (idoa2s-galnac4s), precursor 5 | Golgi apparatus | - | Chst12 or Chst14 or Chst13 or Chst11 | -
S2T3g: uronyl 2-sulfotransferase, Golgi | 3'-phosphoadenosine 5'-phosphosulfate; (2r,3s,4r,5r)-5-(6-amino-9h-purin-9-yl)-4-hydroxy-2-({[(sulfonatooxy)phosphinato]oxy}methyl)oxolan-3-yl phosphate + chondroitin sulfate b (idoa2s-galnac4s), precursor 5 -> H+ + adenosine 3',5'-bismonophosphate + chondroitin sulfate b / dermatan sulfate (idoa2s-galnac4s) proteoglycan | Golgi apparatus | - | Ust | -
S4T2g: chondroitin 4-sulfotransferase, Golgi apparatus | 3'-phosphoadenosine 5'-phosphosulfate; (2r,3s,4r,5r)-5-(6-amino-9h-purin-9-yl)-4-hydroxy-2-({[(sulfonatooxy)phosphinato]oxy}methyl)oxolan-3-yl phosphate + chondroitin sulfate a (galnac4s-glca) and b (idoa2s-galnac4s), precursor 3 -> H+ + adenosine 3',5'-bismonophosphate + chondroitin sulfate a (galnac4s-glca) proteoglycan | Golgi apparatus | - | Chst12 or Chst14 or Chst13 or Chst11 | -
S6T19g: chondroitin 6-sulfotransferase, Golgi apparatus | 2 3'-phosphoadenosine 5'-phosphosulfate; (2r,3s,4r,5r)-5-(6-amino-9h-purin-9-yl)-4-hydroxy-2-({[(sulfonatooxy)phosphinato]oxy}methyl)oxolan-3-yl phosphate + chondroitin sulfate precursor (galnac-glca-(gal)2-xyl-l-ser (protein)) -> 2 H+ + 2 adenosine 3',5'-bismonophosphate + chondroitin sulfate c (galnac6s-glca) and d (glcnac6s-glca2s), precursor 1 | Golgi apparatus | - | Hs6st3 or Hs6st1 or Hs6st2 | -
GLCAT3g: chondroitin glucuronyltransferase II, Golgi apparatus | udp-d-glucuronate + chondroitin sulfate c (galnac6s-glca) and d (glcnac6s-glca2s), precursor 1 -> H+ + udp c9h11n2o12p2 + chondroitin sulfate c (galnac6s-glca), precursor 2 | Golgi apparatus | - | (Chsy1 and Chpf) or (Chsy3 and Chpf) or (Chsy1 and Chpf2) or (Chsy3 and Chpf2) | -
GALNACT3g: uridine diphosphoacetylgalactosamine-chondroitin acetylgalactosaminyltransferase II, Golgi | udp-n-acetyl-d-glucosamine + chondroitin sulfate c (galnac6s-glca), precursor 2 -> H+ + udp c9h11n2o12p2 + chondroitin sulfate c (galnac6s-glca), precursor 3 | Golgi apparatus | - | (Chsy1 and Chpf) or (Chsy3 and Chpf) or Csgalnact2 or Csgalnact1 | -
S6T20g: chondroitin 6-sulfotransferase, Golgi apparatus | 3'-phosphoadenosine 5'-phosphosulfate; (2r,3s,4r,5r)-5-(6-amino-9h-purin-9-yl)-4-hydroxy-2-({[(sulfonatooxy)phosphinato]oxy}methyl)oxolan-3-yl phosphate + chondroitin sulfate c (galnac6s-glca), precursor 3 -> H+ + adenosine 3',5'-bismonophosphate + chondroitin sulfate c (galnac6s-glca) proteoglycan | Golgi apparatus | - | Hs6st3 or Hs6st1 or Hs6st2 | -
S2T1g: chondroitin 2-sulfotransferase, Golgi | 3'-phosphoadenosine 5'-phosphosulfate; (2r,3s,4r,5r)-5-(6-amino-9h-purin-9-yl)-4-hydroxy-2-({[(sulfonatooxy)phosphinato]oxy}methyl)oxolan-3-yl phosphate + chondroitin sulfate c (galnac6s-glca) and d (glcnac6s-glca2s), precursor 1 -> H+ + adenosine 3',5'-bismonophosphate + chondroitin sulfate d (glcnac6s-glca2s) precursor 2 | Golgi apparatus | - | Ust | -
GLCAT4g: chondroitin glucuronyltransferase II, Golgi apparatus | udp-d-glucuronate + chondroitin sulfate d (glcnac6s-glca2s) precursor 2 -> H+ + udp c9h11n2o12p2 + chondroitin sulfate d (glcnac6s-glca2s), precursor 3 | Golgi apparatus | - | (Chsy1 and Chpf) or (Chsy3 and Chpf) or (Chsy1 and Chpf2) or (Chsy3 and Chpf2) | -
GALNACT4g: uridine diphosphoacetylgalactosamine-chondroitin acetylgalactosaminyltransferase II, Golgi | udp-n-acetyl-d-glucosamine + chondroitin sulfate d (glcnac6s-glca2s), precursor 3 -> H+ + udp c9h11n2o12p2 + chondroitin sulfate d (glcnac6s-glca2s), precursor 4 | Golgi apparatus | - | (Chsy1 and Chpf) or (Chsy3 and Chpf) or Csgalnact2 or Csgalnact1 | -
S6T21g: chondroitin 6-sulfotransferase, Golgi apparatus | 3'-phosphoadenosine 5'-phosphosulfate; (2r,3s,4r,5r)-5-(6-amino-9h-purin-9-yl)-4-hydroxy-2-({[(sulfonatooxy)phosphinato]oxy}methyl)oxolan-3-yl phosphate + chondroitin sulfate d (glcnac6s-glca2s), precursor 4 -> H+ + adenosine 3',5'-bismonophosphate + chondroitin sulfate d (glcnac6s-glca2s), precursor 5 | Golgi apparatus | - | Hs6st3 or Hs6st1 or Hs6st2 | -
S2T2g: chondroitin 2-sulfotransferase, Golgi | 3'-phosphoadenosine 5'-phosphosulfate; (2r,3s,4r,5r)-5-(6-amino-9h-purin-9-yl)-4-hydroxy-2-({[(sulfonatooxy)phosphinato]oxy}methyl)oxolan-3-yl phosphate + chondroitin sulfate d (glcnac6s-glca2s), precursor 5 -> H+ + adenosine 3',5'-bismonophosphate + chondroitin sulfate d (glcnac6s-glca2s) proteoglycan | Golgi apparatus | - | Ust | -
S4T4g: chondroitin 4-sulfotransferase, Golgi apparatus | 2 3'-phosphoadenosine 5'-phosphosulfate; (2r,3s,4r,5r)-5-(6-amino-9h-purin-9-yl)-4-hydroxy-2-({[(sulfonatooxy)phosphinato]oxy}methyl)oxolan-3-yl phosphate + chondroitin sulfate c (galnac6s-glca) and d (glcnac6s-glca2s), precursor 1 -> 2 H+ + 2 adenosine 3',5'-bismonophosphate + chondroitin sulfate e (galnac4,6dis-glca), precursor 2 | Golgi apparatus | - | - | -
GLCAT5g: chondroitin glucuronyltransferase II, Golgi apparatus | udp-d-glucuronate + chondroitin sulfate e (galnac4,6dis-glca), precursor 2 -> H+ + udp c9h11n2o12p2 + chondroitin sulfate e (galnac4,6dis-glca), precursor 3 | Golgi apparatus | - | (Chsy1 and Chpf) or (Chsy3 and Chpf) or (Chsy1 and Chpf2) or (Chsy3 and Chpf2) | -
GALNACT5g: uridine diphosphoacetylgalactosamine-chondroitin acetylgalactosaminyltransferase II, Golgi | udp-n-acetyl-d-glucosamine + chondroitin sulfate e (galnac4,6dis-glca), precursor 3 -> H+ + udp c9h11n2o12p2 + chondroitin sulfate e (galnac4,6dis-glca), precursor 4 | Golgi apparatus | - | (Chsy1 and Chpf) or (Chsy3 and Chpf) or Csgalnact2 or Csgalnact1 | -
S4T3g: chondroitin 4-sulfotransferase, Golgi apparatus | 3'-phosphoadenosine 5'-phosphosulfate; (2r,3s,4r,5r)-5-(6-amino-9h-purin-9-yl)-4-hydroxy-2-({[(sulfonatooxy)phosphinato]oxy}methyl)oxolan-3-yl phosphate + chondroitin sulfate e (galnac4,6dis-glca), precursor 4 -> H+ + adenosine 3',5'-bismonophosphate + chondroitin sulfate e (galnac4,6dis-glca), precursor 5a | Golgi apparatus | - | Chst12 or Chst14 or Chst13 or Chst11 | -
S6T23g: chondroitin 6-sulfotransferase, Golgi apparatus | 3'-phosphoadenosine 5'-phosphosulfate; (2r,3s,4r,5r)-5-(6-amino-9h-purin-9-yl)-4-hydroxy-2-({[(sulfonatooxy)phosphinato]oxy}methyl)oxolan-3-yl phosphate + chondroitin sulfate e (galnac4,6dis-glca), precursor 5a -> H+ + adenosine 3',5'-bismonophosphate + chondroitin sulfate e (galnac4,6dis-glca) proteoglycan | Golgi apparatus | - | Chst7 | -
S6T24g: chondroitin 6-sulfotransferase, Golgi apparatus | 3'-phosphoadenosine 5'-phosphosulfate; (2r,3s,4r,5r)-5-(6-amino-9h-purin-9-yl)-4-hydroxy-2-({[(sulfonatooxy)phosphinato]oxy}methyl)oxolan-3-yl phosphate + chondroitin sulfate e (galnac4,6dis-glca), precursor 4 -> H+ + adenosine 3',5'-bismonophosphate + chondroitin sulfate e (galnac4,6dis-glca), precursor 5b | Golgi apparatus | - | Hs6st3 or Hs6st1 or Hs6st2 | -
S4T5g: chondroitin 4-sulfotransferase, Golgi apparatus | 3'-phosphoadenosine 5'-phosphosulfate; (2r,3s,4r,5r)-5-(6-amino-9h-purin-9-yl)-4-hydroxy-2-({[(sulfonatooxy)phosphinato]oxy}methyl)oxolan-3-yl phosphate + chondroitin sulfate e (galnac4,6dis-glca), precursor 5b -> H+ + adenosine 3',5'-bismonophosphate + chondroitin sulfate e (galnac4,6dis-glca) proteoglycan | Golgi apparatus | - | - | -
GLCNACT1g_cho: alpha-N-acetylglucosaminyltransferase I, Golgi apparatus | udp-n-acetyl-d-glucosamine + chondroitin sulfate/heparan sulfate linkage region (glca-(gal)2-xyl-l-ser (protein)) -> H+ + udp c9h11n2o12p2 + heparan sulfate, precursor 1 | Golgi apparatus | - | Extl3 or Extl2 | -
GLCAT6g: heparan glucuronyltransferase II | udp-d-glucuronate + heparan sulfate, precursor 1 -> H+ + udp c9h11n2o12p2 + heparan sulfate, precursor 2 | Golgi apparatus | - | Ext1 and Ext2 | -
GLCNACT2g: Alpha-N-acetylglucosaminyltransferase II | udp-n-acetyl-d-glucosamine + heparan sulfate, precursor 2 -> H+ + udp c9h11n2o12p2 + heparan sulfate, precursor 3 | Golgi apparatus | - | (Extl3 or Extl1 or Ext1) and Ext2 | -
GLCAT7g: heparan glucuronyltransferase II | udp-d-glucuronate + heparan sulfate, precursor 3 -> H+ + udp c9h11n2o12p2 + heparan sulfate, precursor 4 | Golgi apparatus | - | Ext1 and Ext2 | -
GLCNACT3g: alpha-N-acetylglucosaminyltransferase II | udp-n-acetyl-d-glucosamine + heparan sulfate, precursor 4 -> H+ + udp c9h11n2o12p2 + heparan sulfate, precursor 5 | Golgi apparatus | - | (Extl3 or Extl1 or Ext1) and Ext2 | -
GLCAT8g: heparan glucuronyltransferase II | udp-d-glucuronate + heparan sulfate, precursor 5 -> H+ + udp c9h11n2o12p2 + heparan sulfate, precursor 6 | Golgi apparatus | - | Ext1 and Ext2 | -
GLCNACT4g: alpha-N-acetylglucosaminyltransferase II | udp-n-acetyl-d-glucosamine + heparan sulfate, precursor 6 -> H+ + udp c9h11n2o12p2 + heparan sulfate, precursor 7 | Golgi apparatus | - | (Extl3 or Extl1 or Ext1) and Ext2 | -
GLCAT9g: heparan glucuronyltransferase II | udp-d-glucuronate + heparan sulfate, precursor 7 -> H+ + udp c9h11n2o12p2 + heparan sulfate, precursor 8 | Golgi apparatus | - | Ext1 and Ext2 | -
GLCNACT5g: alpha-N-acetylglucosaminyltransferase II | udp-n-acetyl-d-glucosamine + heparan sulfate, precursor 8 -> H+ + udp c9h11n2o12p2 + heparan sulfate, precursor 9 | Golgi apparatus | - | (Extl3 or Extl1 or Ext1) and Ext2 | -
GLCNACDASg: GlcNAc N-deacetylase / N-sulfotransferase | 4 h2o + 4 3'-phosphoadenosine 5'-phosphosulfate; (2r,3s,4r,5r)-5-(6-amino-9h-purin-9-yl)-4-hydroxy-2-({[(sulfonatooxy)phosphinato]oxy}methyl)oxolan-3-yl phosphate + heparan sulfate, precursor 9 -> 4 H+ + 4 adenosine 3',5'-bismonophosphate + 4 acetate + heparan sulfate, precursor 10 | Golgi apparatus | - | LOC100758983 or LOC100762108 or Ndst1 or Ndst2 | -
GLCAE2g: heparosan-N-sulfate-glucuronate 5-epimerase | heparan sulfate, precursor 10 -> heparan sulfate, precursor 11 | Golgi apparatus | - | Glce | -
S2T4g: uronyl 2-sulfotransferase, Golgi | 2 3'-phosphoadenosine 5'-phosphosulfate; (2r,3s,4r,5r)-5-(6-amino-9h-purin-9-yl)-4-hydroxy-2-({[(sulfonatooxy)phosphinato]oxy}methyl)oxolan-3-yl phosphate + heparan sulfate, precursor 11 -> 2 H+ + 2 adenosine 3',5'-bismonophosphate + heparan sulfate, precursor 12 | Golgi apparatus | - | LOC100760748 | -
S6T25g: heparan sulfate 6-sulfotransferase, Golgi apparatus | 3 3'-phosphoadenosine 5'-phosphosulfate; (2r,3s,4r,5r)-5-(6-amino-9h-purin-9-yl)-4-hydroxy-2-({[(sulfonatooxy)phosphinato]oxy}methyl)oxolan-3-yl phosphate + heparan sulfate, precursor 12 -> 3 H+ + 3 adenosine 3',5'-bismonophosphate + heparan sulfate, precursor 13 | Golgi apparatus | - | Hs6st3 or Hs6st1 or Hs6st2 | -
S3T1g: heparin-glucosamine 3-O-sulfotransferase | 3'-phosphoadenosine 5'-phosphosulfate; (2r,3s,4r,5r)-5-(6-amino-9h-purin-9-yl)-4-hydroxy-2-({[(sulfonatooxy)phosphinato]oxy}methyl)oxolan-3-yl phosphate + heparan sulfate, precursor 13 -> H+ + adenosine 3',5'-bismonophosphate + heparan sulfate, precursor 14 | Golgi apparatus | - | Hs3st1 or Hs3st2 or LOC100770573 or Hs3st5 or Hs3st6 | -
S3T2g: heparin-glucosamine 3-O-sulfotransferase | 3'-phosphoadenosine 5'-phosphosulfate; (2r,3s,4r,5r)-5-(6-amino-9h-purin-9-yl)-4-hydroxy-2-({[(sulfonatooxy)phosphinato]oxy}methyl)oxolan-3-yl phosphate + heparan sulfate, precursor 14 -> H+ + adenosine 3',5'-bismonophosphate + heparan sulfate, precursor 15 | Golgi apparatus | - | Hs3st1 or Hs3st2 or LOC100770573 or Hs3st5 or Hs3st6 | -
S3T3g: heparin-glucosamine 3-O-sulfotransferase | 3'-phosphoadenosine 5'-phosphosulfate; (2r,3s,4r,5r)-5-(6-amino-9h-purin-9-yl)-4-hydroxy-2-({[(sulfonatooxy)phosphinato]oxy}methyl)oxolan-3-yl phosphate + heparan sulfate, precursor 15 -> H+ + adenosine 3',5'-bismonophosphate + heparan sulfate proteoglycan | Golgi apparatus | - | Hs3st1 or Hs3st2 or LOC100770573 or Hs3st5 or Hs3st6 | -
XYLTer: UDP-xylose:protein xylosyltransferase, endoplasmic reticulum | udp-d-xylose + protein-linked serine residue (glycosaminoglycan attachment site) -> H+ + udp c9h11n2o12p2 + xyl-l-ser (protein) | endoplasmic reticulum | - | Xylt1 or Xylt2 or LOC107980432 | -